One subsystem of 1357994.3 (emmamglass/PATHGENN), a genome-scale metabolic model of Campylobacter jejuni subsp. jejuni 00-2425: 5 reactions and 1 gene.
The model file names no subsystems; reactions are grouped by the subsystem or pathway that their identifiers have in BiGG, VMH, KEGG or MetaCyc, so a group may be only a fragment of its pathway.
The model names genes by KEGG entries, such as xba:C7S18_18470. These are probably homologs, not this organism's own genes.

reaction | equation | compartment | EC | gene rule | PMID
4-carboxymethylenebut-2-en-4-olide lactonohydrolase | trans-4-Carboxymethylenebut-2-en-4-olide + H2O <-> Maleylacetate + H+ | cytosol | 3.1.1.45 | xba:C7S18_18470 | -
4-Carboxymethylenebut-2-en-4-olide lactonohydrolase | 4-Carboxymethylenebut-2-en-4-olide + H2O <-> H+ + Maleylacetate | cytosol | 3.1.1.45 | xba:C7S18_18470 | -
4-carboxymethylenebut-2-en-4-olide lactonohydrolase | 2,5-Dichloro-carboxymethylenebut-2-en-4-olide + H2O -> 2,5-Dichloro-4-oxohex-2-enedioate + H+ | cytosol | 3.1.1.45 | xba:C7S18_18470 | -
2,3,5-trichlorodienelactone lactonohydrolase | 2,3,5-Trichlorodienelactone + H2O -> 2,3,5-Trichloromaleylacetate + H+ | cytosol | 3.1.1.45 | xba:C7S18_18470 | -
Protoanemonin lactonohydrolase | Protoanemonin + H2O <-> cis-Acetylacrylate + H+ | cytosol | 3.1.1.45 | xba:C7S18_18470 | -

Subsystem: Chlorocyclohexane and chlorobenzene degradation